KBase model GCF_001307545.1: D-Glutamine and D-glutamate metabolism
Organism: Mycolicibacterium fortuitum
3 reactions and 4 genes.
The model file names no subsystems; reactions are grouped by the subsystem or pathway that their identifiers have in BiGG, VMH, KEGG or MetaCyc, so a group may be only a fragment of its pathway.

1. UDP-N-acetylmuramate:L-alanine ligase (ADP-forming), EC 6.3.2.8
   ATP + L-Alanine + UDP-MurNAc → ADP + Phosphate + H+ + UDP-N-acetylmuramoyl-L-alanine  (cytosol)
   Genes: XA26_RS17940

2. UDP-N-acetylmuramoyl-L-alanine:D-glutamate ligase(ADP-forming), EC 6.3.2.9
   ATP + D-Glutamate + UDP-N-acetylmuramoyl-L-alanine → ADP + Phosphate + H+ + UDP-N-acetylmuramoyl-L-alanyl-D-glutamate  (cytosol)
   Genes: XA26_RS17955

3. glutamate racemase, EC 5.1.1.3
   L-Glutamate ⇌ D-Glutamate  (cytosol)
   Genes: XA26_RS23290 and XA26_RS21060

Genes: XA26_RS17940, XA26_RS17955, XA26_RS23290, XA26_RS21060